Lysine degradation in an organism or community that the file does not name
Subsystem of 868 (emmaatlls/git_repository_emma), a genome-scale metabolic model of an organism or community that the file does not name. It holds 4 reactions and 4 genes.
The model file names no subsystems; reactions are grouped by the subsystem or pathway that their identifiers have in BiGG, VMH, KEGG or MetaCyc, so a group may be only a fragment of its pathway.

1. ALDH_1
   H2O + (S)-Methylmalonate semialdehyde + NAD+ <=> 2 H+ + Methylmalonate + NADH  (cytosol)

2. BUTCT2
   Acetoacetate + Butanoyl-CoA => Acetoacetyl-CoA + Butyrate (n-C4:0)  (cytosol)
   Genes: NCJNGA_02481 and NCJNGA_02483

3. GCDH
   Glutaryl-CoA mitochondria <=> Crotonoyl-CoA + CO2 + H+  (cytosol)
   Genes: NCJNGA_04016

4. OGDE1
   2 Oxoadipate + Lipoamide + H+ => S-Glutaryldihydrolipoamide + CO2  (cytosol)
   Genes: NCJNGA_02240

Genes: NCJNGA_02481, NCJNGA_02483, NCJNGA_04016, NCJNGA_02240